Cardiolipin Biosynthesis CL(12:0/18:0/20:1(11Z)/20:1(13Z)) (SMP0007088, PW007946)

Organism: Saccharomyces cerevisiae
Category: Metabolic

Summary:
The biosynthesis of cardiolipin (CL) begins in the endoplasmic reticulum. Glycerone phosphate interacts with an NADPH resulting in the release of NADP and glycerol 3-phosphate. Glycerol 3-phosphate reacts with glycerol-3-phosphate O-acyltransferase resulting in the release of 1-acyl-sn-glycerol 3-phosphate (lysophosphatidic acid or LysoPA). The resulting compound reacts with an acyl-CoA via lysophosphatidate acyltransferase, resulting in the release of a phosphatidic acid (PA or 1,2-diacyl-sn-glycerol 3-phosphate). Phosphatidic acid is transported to the mitochondrial outer membrane. Once in, it gets transported into the mitochondrial inner membrane. The phosphatidic acid reacts with cytidine triphosphate through a phosphatidate cytidyltransferase resulting in the release of a CDP-diacylglycerol (CDP-DG). The resulting compound reacts with a glycerol 3-phosphate through a CDP-diacylglycerol-glycerol-3-phosphate 3-phosphatidyltransferase resulting in the release of cytidine monophosphate and phosphatidylglycerophosphate (PGP). PGP reacts with phosphatidylglycerophosphatase GEP4 resulting in the release of phosphatidylglycerol (PG). PG reacts with a CDP-DG through a cardiolipin synthase resulting in the release of CL and cytidine monophosphate. Cardiolipin remodelling begins with the removal of an acyl chain to form 1-monolysocardiolipin (1-MLCL) via the lipase Cld1p. This is followed by the enzyme Taz1p transferring an acyl chain from a phospholipid (e.g. phosphatidylcholine) to reform cardiolipin.

Reactions and transport:
1. Hydrogen Ion + Glycerone phosphate + NADPH => NADP + Glycerol 3-phosphate
2. (2E)-Hexadecenoyl-CoA + Glycerol 3-phosphate => Coenzyme A + 1-palmitoylglycerol 3-phosphate; catalyst: Glycerol-3-phosphate O-acyltransferase (GPT2, SCT1)
3. Palmityl-CoA + 1-palmitoylglycerol 3-phosphate => Coenzyme A + PA(12:0/18:0); catalyst: oleoyl-CoA: lysophosphatidate acyltransferase (LOA1, ALE1, TGL4, SLC1, TGL5)
4. Transport: PA(12:0/18:0) [Endoplasmic Reticulum] => PA(12:0/18:0) [Mitochondrial Outer Membrane]; transporter: ERMES COMPLEX (MMM1, MDM12, MDM10, MDM34)
5. Transport: PA(12:0/18:0) [Mitochondrial Outer Membrane] => PA(12:0/18:0) [Inner Membrane]; transporter: Ups1/Mdm35p heterodimer (UPS1, MDM35)
6. PA(12:0/18:0) + Cytidine triphosphate + Hydrogen Ion => CDP-DG(12:0/18:0) + Pyrophosphate; catalyst: Phosphatidate cytidylyltransferase (CDS1, TAM41); EC 2.7.7.41
7. CDP-DG(12:0/18:0) + Glycerol 3-phosphate => Cytidine monophosphate + Hydrogen Ion + PGP(12:0/18:0); catalyst: CDP-diacylglycerol--glycerol-3-phosphate 3-phosphatidyltransferase (PGS1); EC 2.7.8.5
8. Water + PGP(12:0/18:0) => PG(12:0/18:0) + Phosphate; catalyst: Phosphatidylglycerophosphatase GEP4, mitochondrial (GEP4); EC 3.1.3.27
9. PG(12:0/18:0) + CDP-DG(20:1(11Z)/20:1(13Z)) => Cytidine monophosphate + CL(12:0/18:0/20:1(11Z)/20:1(13Z)) + Hydrogen Ion; catalyst: Cardiolipin synthase (CMP-forming) (CRD1); EC 2.7.8.41
10. CL(12:0/18:0/20:1(11Z)/20:1(13Z)) => CL(12:0/18:0/20:1(11Z)/20:1(13Z)) (the change is not specified)
11. CL(12:0/18:0/20:1(11Z)/20:1(13Z)) => 1-MLCL(0:0/16:0/16:0/16:0); catalyst: lipase Cldp1 (CENPK1137D_3078)
12. 1-MLCL(0:0/16:0/16:0/16:0) => 2-MLCL(16:0/16:0/16:0/0:0)
13. 2-MLCL(16:0/16:0/16:0/0:0) => 2-MLCL(16:0/16:0/16:0/0:0) (the change is not specified)
14. 2-MLCL(16:0/16:0/16:0/0:0) => CL(12:0/18:0/20:1(11Z)/20:1(13Z)); catalyst: transacylase Taz1p (CENPK1137D_1833)

Proteins:
Glycerol-3-phosphate O-acyltransferase 2 (GPT2, P36148); Glycerol-3-phosphate O-acyltransferase 1 (SCT1, P32784); acyl-CoA:lyso-phospholipid acyltransferase (ALE1, Q08548); Probable 1-acyl-sn-glycerol-3-phosphate acyltransferase (SLC1, P33333); Lipase 4 (TGL4, P36165); Lysophosphatidic acid:oleoyl-CoA acyltransferase 1 (LOA1, Q06508); Lipase 5 (TGL5, Q12043); CDP-diacylglycerol--glycerol-3-phosphate 3-phosphatidyltransferase (PGS1, P25578); Phosphatidate cytidylyltransferase, mitochondrial (TAM41, P53230); Phosphatidylglycerophosphatase GEP4, mitochondrial (GEP4, P38812); Protein UPS1, mitochondrial (UPS1, Q05776); Mitochondrial distribution and morphology protein 34 (MDM34, P53083); Phosphatidate cytidylyltransferase (CDS1, P38221); Mitochondrial distribution and morphology protein 35 (MDM35, O60200); Maintenance of mitochondrial morphology protein 1 (MMM1, P41800); Mitochondrial distribution and morphology protein 10 (MDM10, P18409); Mitochondrial distribution and morphology protein 12 (MDM12, Q92328); Cardiolipin synthase (CMP-forming) (CRD1, Q07560); lipase Cldp1 (CENPK1137D_3078, N1P9W4); transacylase Taz1p (CENPK1137D_1833, N1NWI7)

Metabolites:
(2E)-Hexadecenoyl-CoA; 1-MLCL(0:0/16:0/16:0/16:0); 1-palmitoylglycerol 3-phosphate; 2-MLCL(16:0/16:0/16:0/0:0); CDP-DG(12:0/18:0); CDP-DG(20:1(11Z)/20:1(13Z)); CL(12:0/18:0/20:1(11Z)/20:1(13Z)); Coenzyme A; Cytidine monophosphate; Cytidine triphosphate; Glycerol 3-phosphate; Glycerone phosphate; Hydrogen Ion; NADP; NADPH; PA(12:0/18:0); PG(12:0/18:0); PGP(12:0/18:0); Palmityl-CoA; Phosphate; Pyrophosphate; Water